Reactions with no subsystem in Bacillus subtilis subsp. subtilis str. 168 (part 1 of 3)
Subsystem of iBsu1147 (felipeg210303/GEMcompare), a genome-scale metabolic model of Bacillus subtilis subsp. subtilis str. 168. It holds 310 reactions and 191 genes.

- 2 O2.- => H2O2 + Oxygen in the cytosol. Superoxide dismutase [Fe] (EC 1.15.1.1);Manganese superoxide dismutase (EC 1.15.1.1)(BSU25020);Superoxide dismutase [Cu-Zn] (EC 1.15.1.1)(BSU19400), encoded by sodF or sodC or sodA.
- ATP + D-Ribose => ADP + D-Ribose 5-phosphate in the cytosol. Ribokinase (EC 2.7.1.15), encoded by rbsK.
- ATP + beta-D-Glucose => ADP + beta-D-Glucose 6-phosphate in the cytosol. Glucokinase (EC 2.7.1.2), encoded by glcK.
- 10-Formyltetrahydrofolate + ATP + L-Glutamate => 10-Formyltetrahydrofolyl L-glutamate + ADP + H+ + Orthophosphate in the cytosol. Dihydrofolate synthase (EC 6.3.2.12)|Folylpolyglutamate synthase (EC 6.3.2.17), encoded by folC.
- D-Glyceraldehyde + H2O + NAD+ <=> D-Glycerate + 2 H+ + NADH in the cytosol. Aldehyde dehydrogenase (EC 1.2.1.3), encoded by vdhT or ywdH or dhaS or aldY or aldX.
- Dihydrobiopterin + H+ + NADPH <=> NADP+ + Tetrahydrobiopterin in the cytosol. Dihydropteridine reductase (EC 1.5.1.34)|Oxygen-insensitive NAD(P)H nitroreductase (EC 1.-.-.-), encoded by ydgI or hypO or ydfN or noxC.
- Isocitrate + NADP+ <=> Oxalosuccinate + H+ + NADPH in the cytosol. Isocitrate dehydrogenase [NADP] (EC 1.1.1.42), encoded by icd.
- Oxalosuccinate + H+ => 2-Oxoglutarate + CO2 in the cytosol. Isocitrate dehydrogenase [NADP] (EC 1.1.1.42), encoded by icd.
- 2-Oxoglutarate + H+ + Thiamin diphosphate => 3-Carboxy-1-hydroxypropyl-ThPP + CO2 in the cytosol. 2-oxoglutarate dehydrogenase E1 component (EC 1.2.4.2), encoded by odhA.
- H2O + L-Isoleucine + NAD+ <=> (S)-3-Methyl-2-oxopentanoic acid + H+ + NADH + NH3 in the cytosol. Leucine dehydrogenase (EC 1.4.1.9), encoded by bcd.
- NG,NG-Dimethyl-L-arginine + H2O => L-Citrulline + Dimethylamine in the cytosol. NG,NG-dimethylarginine dimethylaminohydrolase 1 (EC 3.5.3.18), encoded by ddaH.
- 2 L-Arginine + NADPH + 3 Oxygen <=> 2 L-Citrulline + 2 H2O + H+ + NADP+ + 2 Nitric oxide in the cytosol. Nitric oxide synthase oxygenase (EC 1.-.-.-), encoded by nosA.
- (R,R)-Butane-2,3-diol + NAD+ <=> Acetoin + H+ + NADH in the cytosol. 2,3-butanediol dehydrogenase, R-alcohol forming, (R)- and (S)-acetoin-specific (EC 1.1.1.4), encoded by bdhA.
- 2-Acetolactate + H+ => Acetoin + CO2 in the cytosol. Alpha-acetolactate decarboxylase (EC 4.1.1.5), encoded by alsD.
- 2-Acetolactate + Thiamin diphosphate <=> 2-(alpha-Hydroxyethyl)thiamine diphosphate + Pyruvate in the cytosol. Acetolactate synthase small subunit (EC 2.2.1.6);Acetolactate synthase large subunit (EC 2.2.1.6)(BSU28310);Acetolactate synthase, catabolic (EC 2.2.1.6)(BSU36010), encoded by (ilvH and ilvB) or alsS.
- GA2 + H2O <=> beta-D-Galactosyl-1,4-beta-D-glucosylceramide + N-Acetyl-D-galactosamine in the cytosol. hydrolyses bond between the N-acetylglucosaminyl and the N-acetylmuramyl residues in the glycan chain, encoded by lytD.
- NAD+ + Protein dithiol <=> H+ + NADH + Protein disulfide in the cytosol. NADH:protein-disulfide oxidoreductase, no gene assigned.
- NADP+ + Protein dithiol <=> H+ + NADPH + Protein disulfide in the cytosol. NADPH:protein-disulfide oxidoreductase, no gene assigned.
- 3-Cyano-L-alanine + L-Glutamate <=> gamma-Glutamyl-beta-cyanoalanine + H2O in the cytosol. Gamma-glutamyltranspeptidase (EC 2.3.2.2), encoded by ggt.
- Glycodeoxycholate + H2O <=> 3alpha,12alpha-Dihydroxy-5beta-cholanate + Glycine in the cytosol. Choloylglycine hydrolase (EC 3.5.1.24), encoded by yxeI.
- Dodecanoyl-[acyl-carrier protein] + H+ + Malonyl-[acyl-carrier protein] => 3-Oxotetradecanoyl-[acp] + Acyl-carrier protein + CO2 in the cytosol. 3-oxoacyl-[acyl-carrier-protein] synthase III (EC 2.3.1.41);3-oxoacyl-[acyl-carrier-protein] synthase, KASIII (EC 2.3.1.41)(BSU11330);3-oxoacyl-[acyl-carrier-protein] synthase, KASII (EC 2.3.1.41)(BSU11340), encoded by (fabHA and fabF) or (fabHB and fabF).
- Acyl-carrier protein + 2-Methylbutanoyl-CoA <=> 2-methylbutanoyl-ACP + CoA in the cytosol. Malonyl CoA-acyl carrier protein transacylase (EC 2.3.1.39), encoded by fabD.
- 2-methylbutanoyl-ACP + H+ + Malonyl-[acyl-carrier protein] => 4-methyl-3-oxo-hexanoyl-ACP + Acyl-carrier protein + CO2 in the cytosol. 3-oxoacyl-[acyl-carrier-protein] synthase III (EC 2.3.1.41);3-oxoacyl-[acyl-carrier-protein] synthase, KASIII (EC 2.3.1.41)(BSU11330);3-oxoacyl-[acyl-carrier-protein] synthase, KASII (EC 2.3.1.41)(BSU11340), encoded by (fabHA and fabF) or (fabHB and fabF).
- 4-methyl-3-oxo-hexanoyl-ACP + H+ + NADPH <=> 4-methyl-3-hydroxy-hexanoyl-ACP + NADP+ in the cytosol. 3-oxoacyl-[acyl-carrier protein] reductase (EC 1.1.1.100);3-oxoacyl-[acyl-carrier protein] reductase(BSU16870);3-oxoacyl-[acyl-carrier protein] reductase(BSU29420), encoded by fabG or efpI or ytkK.
- 4-methyl-3-hydroxy-hexanoyl-ACP <=> 4-methyl-trans-hex-2-enoyl-ACP + H2O in the cytosol. (3R)-hydroxymyristoyl-[acyl carrier protein] dehydratase (EC 4.2.1.-), encoded by fabZ.
- 4-methyl-trans-hex-2-enoyl-ACP + H+ + NADPH => 4-methyl-hexanoyl-ACP + NADP+ in the cytosol. Enoyl-[acyl-carrier-protein] reductase [NADPH] (EC 1.3.1.10), encoded by fabL.
- 4-methyl-hexanoyl-ACP + H+ + Malonyl-[acyl-carrier protein] => 6-methyl-3-oxo-octanoyl-ACP + Acyl-carrier protein + CO2 in the cytosol. 3-oxoacyl-[acyl-carrier-protein] synthase III (EC 2.3.1.41);3-oxoacyl-[acyl-carrier-protein] synthase, KASIII (EC 2.3.1.41)(BSU11330);3-oxoacyl-[acyl-carrier-protein] synthase, KASII (EC 2.3.1.41)(BSU11340), encoded by (fabHA and fabF) or (fabHB and fabF).
- 6-methyl-3-oxo-octanoyl-ACP + H+ + NADPH <=> 6-methyl-3-hydroxy-octanoyl-ACP + NADP+ in the cytosol. 3-oxoacyl-[acyl-carrier protein] reductase (EC 1.1.1.100);3-oxoacyl-[acyl-carrier protein] reductase(BSU16870);3-oxoacyl-[acyl-carrier protein] reductase(BSU29420), encoded by fabG or efpI or ytkK.
- 6-methyl-3-hydroxy-octanoyl-ACP <=> 6-methyl-trans-oct-2-enoyl-ACP + H2O in the cytosol. (3R)-hydroxymyristoyl-[acyl carrier protein] dehydratase (EC 4.2.1.-), encoded by fabZ.
- 6-methyl-trans-oct-2-enoyl-ACP + H+ + NADPH => 6-methyl-octanoyl-ACP + NADP+ in the cytosol. Enoyl-[acyl-carrier-protein] reductase [NADPH] (EC 1.3.1.10), encoded by fabL.
- 6-methyl-octanoyl-ACP + H+ + Malonyl-[acyl-carrier protein] => 8-methyl-3-oxo-decanoyl-ACP + Acyl-carrier protein + CO2 in the cytosol. 3-oxoacyl-[acyl-carrier-protein] synthase III (EC 2.3.1.41);3-oxoacyl-[acyl-carrier-protein] synthase, KASIII (EC 2.3.1.41)(BSU11330);3-oxoacyl-[acyl-carrier-protein] synthase, KASII (EC 2.3.1.41)(BSU11340), encoded by (fabHA and fabF) or (fabHB and fabF).
- 8-methyl-3-oxo-decanoyl-ACP + H+ + NADPH <=> 8-methyl-3-hydroxy-decanoyl-ACP + NADP+ in the cytosol. 3-oxoacyl-[acyl-carrier protein] reductase (EC 1.1.1.100);3-oxoacyl-[acyl-carrier protein] reductase(BSU16870);3-oxoacyl-[acyl-carrier protein] reductase(BSU29420), encoded by fabG or efpI or ytkK.
- 8-methyl-3-hydroxy-decanoyl-ACP <=> 8-methyl-trans-dec-2-enoyl-ACP + H2O in the cytosol. (3R)-hydroxymyristoyl-[acyl carrier protein] dehydratase (EC 4.2.1.-), encoded by fabZ.
- 8-methyl-trans-dec-2-enoyl-ACP + H+ + NADPH => 8-methyl-decanoyl-ACP + NADP+ in the cytosol. Enoyl-[acyl-carrier-protein] reductase [NADPH] (EC 1.3.1.10), encoded by fabL.
- 8-methyl-decanoyl-ACP + H+ + Malonyl-[acyl-carrier protein] => Acyl-carrier protein + CO2 + 10-methyl-3-oxo-dodecanoyl-ACP in the cytosol. 3-oxoacyl-[acyl-carrier-protein] synthase III (EC 2.3.1.41);3-oxoacyl-[acyl-carrier-protein] synthase, KASIII (EC 2.3.1.41)(BSU11330);3-oxoacyl-[acyl-carrier-protein] synthase, KASII (EC 2.3.1.41)(BSU11340), encoded by (fabHA and fabF) or (fabHB and fabF).
- Acyl-carrier protein + 3-Methylbutanoyl-CoA <=> CoA + 3-methylbutanoyl-ACP in the cytosol. Malonyl CoA-acyl carrier protein transacylase (EC 2.3.1.39), encoded by fabD.
- H+ + 3-methylbutanoyl-ACP + Malonyl-[acyl-carrier protein] => 5-methyl-3-oxo-hexanoyl-ACP + Acyl-carrier protein + CO2 in the cytosol. 3-oxoacyl-[acyl-carrier-protein] synthase III (EC 2.3.1.41);3-oxoacyl-[acyl-carrier-protein] synthase, KASIII (EC 2.3.1.41)(BSU11330);3-oxoacyl-[acyl-carrier-protein] synthase, KASII (EC 2.3.1.41)(BSU11340), encoded by (fabHA and fabF) or (fabHB and fabF).
- 5-methyl-3-oxo-hexanoyl-ACP + H+ + NADPH <=> 5-methyl-3-hydroxy-hexanoyl-ACP + NADP+ in the cytosol. 3-oxoacyl-[acyl-carrier protein] reductase (EC 1.1.1.100);3-oxoacyl-[acyl-carrier protein] reductase(BSU16870);3-oxoacyl-[acyl-carrier protein] reductase(BSU29420), encoded by fabG or efpI or ytkK.
- 5-methyl-3-hydroxy-hexanoyl-ACP <=> 5-methyl-trans-hex-2-enoyl-ACP + H2O in the cytosol. (3R)-hydroxymyristoyl-[acyl carrier protein] dehydratase (EC 4.2.1.-), encoded by fabZ.
- 5-methyl-trans-hex-2-enoyl-ACP + H+ + NADPH => 5-methyl-hexanoyl-ACP + NADP+ in the cytosol. Enoyl-[acyl-carrier-protein] reductase [NADPH] (EC 1.3.1.10), encoded by fabL.
- 5-methyl-hexanoyl-ACP + H+ + Malonyl-[acyl-carrier protein] => 7-methyl-3-oxo-octanoyl-ACP + Acyl-carrier protein + CO2 in the cytosol. 3-oxoacyl-[acyl-carrier-protein] synthase III (EC 2.3.1.41);3-oxoacyl-[acyl-carrier-protein] synthase, KASIII (EC 2.3.1.41)(BSU11330);3-oxoacyl-[acyl-carrier-protein] synthase, KASII (EC 2.3.1.41)(BSU11340), encoded by (fabHA and fabF) or (fabHB and fabF).
- 7-methyl-3-oxo-octanoyl-ACP + H+ + NADPH <=> 7-methyl-3-hydroxy-octanoyl-ACP + NADP+ in the cytosol. 3-oxoacyl-[acyl-carrier protein] reductase (EC 1.1.1.100);3-oxoacyl-[acyl-carrier protein] reductase(BSU16870);3-oxoacyl-[acyl-carrier protein] reductase(BSU29420), encoded by fabG or efpI or ytkK.
- 7-methyl-3-hydroxy-octanoyl-ACP <=> 7-methyl-trans-oct-2-enoyl-ACP + H2O in the cytosol. (3R)-hydroxymyristoyl-[acyl carrier protein] dehydratase (EC 4.2.1.-), encoded by fabZ.
- 7-methyl-trans-oct-2-enoyl-ACP + H+ + NADPH => 7-methyl-octanoyl-ACP + NADP+ in the cytosol. Enoyl-[acyl-carrier-protein] reductase [NADPH] (EC 1.3.1.10), encoded by fabL.
- 7-methyl-octanoyl-ACP + H+ + Malonyl-[acyl-carrier protein] => 9-methyl-3-oxo-decanoyl-ACP + Acyl-carrier protein + CO2 in the cytosol. 3-oxoacyl-[acyl-carrier-protein] synthase III (EC 2.3.1.41);3-oxoacyl-[acyl-carrier-protein] synthase, KASIII (EC 2.3.1.41)(BSU11330);3-oxoacyl-[acyl-carrier-protein] synthase, KASII (EC 2.3.1.41)(BSU11340), encoded by (fabHA and fabF) or (fabHB and fabF).
- 9-methyl-3-oxo-decanoyl-ACP + H+ + NADPH <=> 9-methyl-3-hydroxy-decanoyl-ACP + NADP+ in the cytosol. 3-oxoacyl-[acyl-carrier protein] reductase (EC 1.1.1.100);3-oxoacyl-[acyl-carrier protein] reductase(BSU16870);3-oxoacyl-[acyl-carrier protein] reductase(BSU29420), encoded by fabG or efpI or ytkK.
- 9-methyl-3-hydroxy-decanoyl-ACP <=> 9-methyl-trans-dec-2-enoyl-ACP + H2O in the cytosol. (3R)-hydroxymyristoyl-[acyl carrier protein] dehydratase (EC 4.2.1.-), encoded by fabZ.
- 9-methyl-trans-dec-2-enoyl-ACP + H+ + NADPH => 9-methyl-decanoyl-ACP + NADP+ in the cytosol. Enoyl-[acyl-carrier-protein] reductase [NADPH] (EC 1.3.1.10), encoded by fabL.
- 9-methyl-decanoyl-ACP + H+ + Malonyl-[acyl-carrier protein] => 11-methyl-3-oxo-dodecanoyl-ACP + Acyl-carrier protein + CO2 in the cytosol. 3-oxoacyl-[acyl-carrier-protein] synthase III (EC 2.3.1.41);3-oxoacyl-[acyl-carrier-protein] synthase, KASIII (EC 2.3.1.41)(BSU11330);3-oxoacyl-[acyl-carrier-protein] synthase, KASII (EC 2.3.1.41)(BSU11340), encoded by (fabHA and fabF) or (fabHB and fabF).
- 11-methyl-3-oxo-dodecanoyl-ACP + H+ + NADPH <=> 11-methyl-3-hydroxy-dodecanoyl-ACP + NADP+ in the cytosol. 3-oxoacyl-[acyl-carrier protein] reductase (EC 1.1.1.100);3-oxoacyl-[acyl-carrier protein] reductase(BSU16870);3-oxoacyl-[acyl-carrier protein] reductase(BSU29420), encoded by fabG or efpI or ytkK.
- 11-methyl-3-hydroxy-dodecanoyl-ACP <=> 11-methyl-trans-dodec-2-enoyl-ACP + H2O in the cytosol. (3R)-hydroxymyristoyl-[acyl carrier protein] dehydratase (EC 4.2.1.-), encoded by fabZ.
- 11-methyl-trans-dodec-2-enoyl-ACP + H+ + NADPH => 11-methyl-dodecanoyl-ACP + NADP+ in the cytosol. Enoyl-[acyl-carrier-protein] reductase [NADPH] (EC 1.3.1.10), encoded by fabL.
- 11-methyl-dodecanoyl-ACP + H+ + Malonyl-[acyl-carrier protein] => 13-methyl-3-oxo-tetra-decanoyl-ACP + Acyl-carrier protein + CO2 in the cytosol. 3-oxoacyl-[acyl-carrier-protein] synthase III (EC 2.3.1.41);3-oxoacyl-[acyl-carrier-protein] synthase, KASIII (EC 2.3.1.41)(BSU11330);3-oxoacyl-[acyl-carrier-protein] synthase, KASII (EC 2.3.1.41)(BSU11340), encoded by (fabHA and fabF) or (fabHB and fabF).
- 13-methyl-3-oxo-tetra-decanoyl-ACP + H+ + NADPH <=> 13-methyl-3-hydroxy-tetra-decanoyl-ACP + NADP+ in the cytosol. 3-oxoacyl-[acyl-carrier protein] reductase (EC 1.1.1.100);3-oxoacyl-[acyl-carrier protein] reductase(BSU16870);3-oxoacyl-[acyl-carrier protein] reductase(BSU29420), encoded by fabG or efpI or ytkK.
- 13-methyl-3-hydroxy-tetra-decanoyl-ACP <=> 13-methyl-trans-tetra-dec-2-enoyl-ACP + H2O in the cytosol. (3R)-hydroxymyristoyl-[acyl carrier protein] dehydratase (EC 4.2.1.-), encoded by fabZ.
- 13-methyl-trans-tetra-dec-2-enoyl-ACP + H+ + NADPH => 13-methyl-tetra-decanoyl-ACP + NADP+ in the cytosol. Enoyl-[acyl-carrier-protein] reductase [NADPH] (EC 1.3.1.10), encoded by fabL.
- 13-methyl-tetra-decanoyl-ACP + H+ + Malonyl-[acyl-carrier protein] => 15-methyl-3-oxo-hexa-decanoyl-ACP + Acyl-carrier protein + CO2 in the cytosol. 3-oxoacyl-[acyl-carrier-protein] synthase III (EC 2.3.1.41);3-oxoacyl-[acyl-carrier-protein] synthase, KASIII (EC 2.3.1.41)(BSU11330);3-oxoacyl-[acyl-carrier-protein] synthase, KASII (EC 2.3.1.41)(BSU11340), encoded by (fabHA and fabF) or (fabHB and fabF).
- 15-methyl-3-oxo-hexa-decanoyl-ACP + H+ + NADPH <=> 15-methyl-3-hydroxy-hexa-decanoyl-ACP + NADP+ in the cytosol. 3-oxoacyl-[acyl-carrier protein] reductase (EC 1.1.1.100);3-oxoacyl-[acyl-carrier protein] reductase(BSU16870);3-oxoacyl-[acyl-carrier protein] reductase(BSU29420), encoded by fabG or efpI or ytkK.
- 15-methyl-3-hydroxy-hexa-decanoyl-ACP <=> 15-methyl-trans-hexa-dec-2-enoyl-ACP + H2O in the cytosol. (3R)-hydroxymyristoyl-[acyl carrier protein] dehydratase (EC 4.2.1.-), encoded by fabZ.
- 15-methyl-trans-hexa-dec-2-enoyl-ACP + H+ + NADPH => 15-methyl-hexa-decanoyl-ACP + NADP+ in the cytosol. Enoyl-[acyl-carrier-protein] reductase [NADPH] (EC 1.3.1.10), encoded by fabL.
- 15-methyl-hexa-decanoyl-ACP + CoA <=> Acyl-carrier protein + Iso-C17:0 CoA Isoheptadecanoyl-CoA in the cytosol. Malonyl CoA-acyl carrier protein transacylase (EC 2.3.1.39), encoded by fabD.
- Acyl-carrier protein + 2-Methylpropanoyl-CoA <=> CoA + 2-methylpropionyl-ACP in the cytosol. Malonyl CoA-acyl carrier protein transacylase (EC 2.3.1.39), encoded by fabD.
- H+ + 2-methylpropionyl-ACP + Malonyl-[acyl-carrier protein] => 4-methyl-3-oxo-pentanoyl-ACP + Acyl-carrier protein + CO2 in the cytosol. 3-oxoacyl-[acyl-carrier-protein] synthase III (EC 2.3.1.41);3-oxoacyl-[acyl-carrier-protein] synthase, KASIII (EC 2.3.1.41)(BSU11330);3-oxoacyl-[acyl-carrier-protein] synthase, KASII (EC 2.3.1.41)(BSU11340), encoded by (fabHA and fabF) or (fabHB and fabF).
- 4-methyl-3-oxo-pentanoyl-ACP + H+ + NADPH <=> 4-methyl-3-hydroxy-pentanoyl-ACP + NADP+ in the cytosol. 3-oxoacyl-[acyl-carrier protein] reductase (EC 1.1.1.100);3-oxoacyl-[acyl-carrier protein] reductase(BSU16870);3-oxoacyl-[acyl-carrier protein] reductase(BSU29420), encoded by fabG or efpI or ytkK.
- 4-methyl-3-hydroxy-pentanoyl-ACP <=> 4-methyl-trans-pent-2-enoyl-ACP + H2O in the cytosol. (3R)-hydroxymyristoyl-[acyl carrier protein] dehydratase (EC 4.2.1.-), encoded by fabZ.
- 4-methyl-trans-pent-2-enoyl-ACP + H+ + NADPH => 4-methyl-pentanoyl-ACP + NADP+ in the cytosol. Enoyl-[acyl-carrier-protein] reductase [NADPH] (EC 1.3.1.10), encoded by fabL.
- 4-methyl-pentanoyl-ACP + H+ + Malonyl-[acyl-carrier protein] => 6-methyl-3-oxo-heptanoyl-ACP + Acyl-carrier protein + CO2 in the cytosol. 3-oxoacyl-[acyl-carrier-protein] synthase III (EC 2.3.1.41);3-oxoacyl-[acyl-carrier-protein] synthase, KASIII (EC 2.3.1.41)(BSU11330);3-oxoacyl-[acyl-carrier-protein] synthase, KASII (EC 2.3.1.41)(BSU11340), encoded by (fabHA and fabF) or (fabHB and fabF).
- 6-methyl-3-oxo-heptanoyl-ACP + H+ + NADPH <=> 6-methyl-3-hydroxy-heptanoyl-ACP + NADP+ in the cytosol. 3-oxoacyl-[acyl-carrier protein] reductase (EC 1.1.1.100);3-oxoacyl-[acyl-carrier protein] reductase(BSU16870);3-oxoacyl-[acyl-carrier protein] reductase(BSU29420), encoded by fabG or efpI or ytkK.
- 6-methyl-3-hydroxy-heptanoyl-ACP <=> 6-methyl-trans-hept-2-enoyl-ACP + H2O in the cytosol. (3R)-hydroxymyristoyl-[acyl carrier protein] dehydratase (EC 4.2.1.-), encoded by fabZ.
- 6-methyl-trans-hept-2-enoyl-ACP + H+ + NADPH => 6-methyl-heptanoyl-ACP + NADP+ in the cytosol. Enoyl-[acyl-carrier-protein] reductase [NADPH] (EC 1.3.1.10), encoded by fabL.
- 6-methyl-heptanoyl-ACP + H+ + Malonyl-[acyl-carrier protein] => 8-methyl-3-oxo-nonanoyl-ACP + Acyl-carrier protein + CO2 in the cytosol. 3-oxoacyl-[acyl-carrier-protein] synthase III (EC 2.3.1.41);3-oxoacyl-[acyl-carrier-protein] synthase, KASIII (EC 2.3.1.41)(BSU11330);3-oxoacyl-[acyl-carrier-protein] synthase, KASII (EC 2.3.1.41)(BSU11340), encoded by (fabHA and fabF) or (fabHB and fabF).
- 8-methyl-3-oxo-nonanoyl-ACP + H+ + NADPH <=> 8-methyl-3-hydroxy-nonanoyl-ACP + NADP+ in the cytosol. 3-oxoacyl-[acyl-carrier protein] reductase (EC 1.1.1.100);3-oxoacyl-[acyl-carrier protein] reductase(BSU16870);3-oxoacyl-[acyl-carrier protein] reductase(BSU29420), encoded by fabG or efpI or ytkK.
- 8-methyl-3-hydroxy-nonanoyl-ACP <=> 8-methyl-trans-non-2-enoyl-ACP + H2O in the cytosol. (3R)-hydroxymyristoyl-[acyl carrier protein] dehydratase (EC 4.2.1.-), encoded by fabZ.
- 8-methyl-trans-non-2-enoyl-ACP + H+ + NADPH => 8-methyl-nonanoyl-ACP + NADP+ in the cytosol. Enoyl-[acyl-carrier-protein] reductase [NADPH] (EC 1.3.1.10), encoded by fabL.
- 8-methyl-nonanoyl-ACP + H+ + Malonyl-[acyl-carrier protein] => 10-methyl-3-oxo-undecanoyl-ACP + Acyl-carrier protein + CO2 in the cytosol. 3-oxoacyl-[acyl-carrier-protein] synthase III (EC 2.3.1.41);3-oxoacyl-[acyl-carrier-protein] synthase, KASIII (EC 2.3.1.41)(BSU11330);3-oxoacyl-[acyl-carrier-protein] synthase, KASII (EC 2.3.1.41)(BSU11340), encoded by (fabHA and fabF) or (fabHB and fabF).
- 10-methyl-3-oxo-undecanoyl-ACP + H+ + NADPH <=> 10-methyl-3-hydroxy-undecanoyl-ACP + NADP+ in the cytosol. 3-oxoacyl-[acyl-carrier protein] reductase (EC 1.1.1.100);3-oxoacyl-[acyl-carrier protein] reductase(BSU16870);3-oxoacyl-[acyl-carrier protein] reductase(BSU29420), encoded by fabG or efpI or ytkK.
- 10-methyl-3-hydroxy-undecanoyl-ACP <=> 10-methyl-trans-undec-2-enoyl-ACP + H2O in the cytosol. (3R)-hydroxymyristoyl-[acyl carrier protein] dehydratase (EC 4.2.1.-), encoded by fabZ.
- 10-methyl-trans-undec-2-enoyl-ACP + H+ + NADPH => 10-methyl-undecanoyl-ACP + NADP+ in the cytosol. Enoyl-[acyl-carrier-protein] reductase [NADPH] (EC 1.3.1.10), encoded by fabL.
- 10-methyl-undecanoyl-ACP + H+ + Malonyl-[acyl-carrier protein] => 12-methyl-3-oxo-tridecanoyl-ACP + Acyl-carrier protein + CO2 in the cytosol. 3-oxoacyl-[acyl-carrier-protein] synthase III (EC 2.3.1.41);3-oxoacyl-[acyl-carrier-protein] synthase, KASIII (EC 2.3.1.41)(BSU11330);3-oxoacyl-[acyl-carrier-protein] synthase, KASII (EC 2.3.1.41)(BSU11340), encoded by (fabHA and fabF) or (fabHB and fabF).
- 12-methyl-3-oxo-tridecanoyl-ACP + H+ + NADPH <=> 12-methyl-3-hydroxy-tridecanoyl-ACP + NADP+ in the cytosol. 3-oxoacyl-[acyl-carrier protein] reductase (EC 1.1.1.100);3-oxoacyl-[acyl-carrier protein] reductase(BSU16870);3-oxoacyl-[acyl-carrier protein] reductase(BSU29420), encoded by fabG or efpI or ytkK.
- 12-methyl-3-hydroxy-tridecanoyl-ACP <=> 12-methyl-trans-tridec-2-enoyl-ACP + H2O in the cytosol. (3R)-hydroxymyristoyl-[acyl carrier protein] dehydratase (EC 4.2.1.-), encoded by fabZ.
- 12-methyl-trans-tridec-2-enoyl-ACP + H+ + NADPH => 12-methyl-tridecanoyl-ACP + NADP+ in the cytosol. Enoyl-[acyl-carrier-protein] reductase [NADPH] (EC 1.3.1.10), encoded by fabL.
- 12-methyl-tridecanoyl-ACP + H+ + Malonyl-[acyl-carrier protein] => 14-methyl-3-oxo-pentadecanoyl-ACP + Acyl-carrier protein + CO2 in the cytosol. 3-oxoacyl-[acyl-carrier-protein] synthase III (EC 2.3.1.41);3-oxoacyl-[acyl-carrier-protein] synthase, KASIII (EC 2.3.1.41)(BSU11330);3-oxoacyl-[acyl-carrier-protein] synthase, KASII (EC 2.3.1.41)(BSU11340), encoded by (fabHA and fabF) or (fabHB and fabF).
- 14-methyl-3-oxo-pentadecanoyl-ACP + H+ + NADPH <=> 14-methyl-3-hydroxy-pentadecanoyl-ACP + NADP+ in the cytosol. 3-oxoacyl-[acyl-carrier protein] reductase (EC 1.1.1.100);3-oxoacyl-[acyl-carrier protein] reductase(BSU16870);3-oxoacyl-[acyl-carrier protein] reductase(BSU29420), encoded by fabG or efpI or ytkK.
- 14-methyl-3-hydroxy-pentadecanoyl-ACP <=> 14-methyl-trans-pentadec-2-enoyl-ACP + H2O in the cytosol. (3R)-hydroxymyristoyl-[acyl carrier protein] dehydratase (EC 4.2.1.-), encoded by fabZ.
- 14-methyl-trans-pentadec-2-enoyl-ACP + H+ + NADPH => 14-methyl-pentadecanoyl-ACP + NADP+ in the cytosol. Enoyl-[acyl-carrier-protein] reductase [NADPH] (EC 1.3.1.10), encoded by fabL.
- 14-methyl-pentadecanoyl-ACP + CoA <=> Acyl-carrier protein + Iso-C16:0 CoA Isohexadecanoyl-CoA in the cytosol. Malonyl CoA-acyl carrier protein transacylase (EC 2.3.1.39), encoded by fabD.
- CoA + 12-methyl-tetra-decanoyl-ACP <=> Acyl-carrier protein + Anteiso-C15:0 CoA Anteisopentadecanoyl-CoA in the cytosol. Malonyl CoA-acyl carrier protein transacylase (EC 2.3.1.39), encoded by fabD.
- 14-methyl-hexa-decanoyl-ACP + CoA <=> Acyl-carrier protein + Anteiso-C17:0 CoA Anteisoheptadecanoyl-CoA in the cytosol. Malonyl CoA-acyl carrier protein transacylase (EC 2.3.1.39), encoded by fabD.
- 13-methyl-tetra-decanoyl-ACP + CoA <=> Acyl-carrier protein + Iso-C15:0 CoA Isopentadecanoyl-CoA in the cytosol. Malonyl CoA-acyl carrier protein transacylase (EC 2.3.1.39), encoded by fabD.
- 12-methyl-tridecanoyl-ACP + CoA <=> Acyl-carrier protein + Iso-C14:0 CoA Isotetradecanoyl-CoA in the cytosol. Malonyl CoA-acyl carrier protein transacylase (EC 2.3.1.39), encoded by fabD.
- CoA + Tetradecanoyl-[acp] <=> Acyl-carrier protein + Tetradecanoyl-CoA in the cytosol. Malonyl CoA-acyl carrier protein transacylase (EC 2.3.1.39), encoded by fabD.
- CoA + Hexadecanoyl-[acp] <=> Acyl-carrier protein + Palmitoyl-CoA in the cytosol. Malonyl CoA-acyl carrier protein transacylase (EC 2.3.1.39), encoded by fabD.
- CoA + Octodecanoyl-ACP <=> Acyl-carrier protein + Stearoyl-CoA in the cytosol. Malonyl CoA-acyl carrier protein transacylase (EC 2.3.1.39), encoded by fabD.
- 0.000206831 10-Formyltetrahydrofolate + 0.000273109 Acyl-carrier protein + 0.00014977 mql7 + 0.2242 Cell wall of B. subtilis + 0.5284 Protein + 0.005253 AMP + 105.003 ATP + 0.002983 Calcium + 0.0002924 CDP + 0.001153 CMP + 0.000127618 CoA + 0.0655 mRNA + 0.076 Lipid composition of B. subtilis + 0.0006105 CTP + 0.026 DNA + 0.003209 Fe3+ + 0.0002215 GDP + 0.0005939 GMP + 0.0004883 GTP + 105 H2O + 0.6576 Potassium + 0.0304 Lipoteichoic acid content + 0.09474 Magnesium + 0.01822 NAD+ + 0.001053 NADP+ + 0.0002367 NADPH + 0.0008548 Pyrophosphate => 0.000273109 Apo-[acyl-carrier-protein] + 104.997 ADP + 104.987 Orthophosphate in the cytosol. bio00006, no gene assigned.
- 1-octadecanoyl-sn-glycerol 3-phosphate + Stearoyl-CoA => CoA + 1,2-dioctadecanoyl-sn-glycerol 3-phosphate in the cytosol. 1-acyl-sn-glycerol-3-phosphate acyltransferase (EC 2.3.1.51), encoded by plsC.
- 1-hexadecanoyl-sn-glycerol 3-phosphate + Palmitoyl-CoA => CoA + 1,2-dihexadecanoyl-sn-glycerol 3-phosphate in the cytosol. 1-acyl-sn-glycerol-3-phosphate acyltransferase (EC 2.3.1.51), encoded by plsC.
- sn-Glycerol 3-phosphate + Tetradecanoyl-CoA => 1-tetradecanoyl-sn-glycerol 3-phosphate + CoA in the cytosol. Phosphate:acyl-ACP acyltransferase PlsX;Acyl-phosphate:glycerol-3-phosphate O-acyltransferase PlsY(BSU18070) (EC 2.3.1.15), encoded by plsX and plsY.
- 1-tetradecanoyl-sn-glycerol 3-phosphate + Tetradecanoyl-CoA => CoA + 1,2-ditetradecanoyl-sn-glycerol 3-phosphate in the cytosol. 1-acyl-sn-glycerol-3-phosphate acyltransferase (EC 2.3.1.51), encoded by plsC.
- Iso-C14:0 CoA Isotetradecanoyl-CoA + sn-Glycerol 3-phosphate => CoA + 1-isotetradecanoyl-sn-glycerol 3-phosphate in the cytosol. Phosphate:acyl-ACP acyltransferase PlsX;Acyl-phosphate:glycerol-3-phosphate O-acyltransferase PlsY(BSU18070) (EC 2.3.1.15), encoded by plsX and plsY.
- 1-isotetradecanoyl-sn-glycerol 3-phosphate + Iso-C14:0 CoA Isotetradecanoyl-CoA => CoA + 1,2-diisotetradecanoyl-sn-glycerol 3-phosphate in the cytosol. 1-acyl-sn-glycerol-3-phosphate acyltransferase (EC 2.3.1.51), encoded by plsC.
- 1,2-diisotetradecanoyl-sn-glycerol 3-phosphate + CTP <=> CDP-1,2-diisotetradecanoylglycerol + Pyrophosphate in the cytosol. Phosphatidate cytidylyltransferase (EC 2.7.7.41), encoded by cdsA.
- CDP-1,2-diisotetradecanoylglycerol + L-Serine => CMP + Diisotetradecanoylphosphatidylserine + H+ in the cytosol. CDP-diacylglycerol--serine O-phosphatidyltransferase (EC 2.7.8.8), encoded by pssA.
- Diisotetradecanoylphosphatidylserine + 2 H+ <=> CO2 + Diisotetradecanoylphosphatidylethanolamine in the cytosol. Phosphatidylserine decarboxylase (EC 4.1.1.65), encoded by psd.
- 0.001028 Anteisoheptadecanoylcardiolipin (B. subtilis) + 0.05369 Diisoheptadecanoylphosphatidylethanolamine + 0.008684 Diisotetradecanoylphosphatidylethanolamine + 0.1459 Diisopentadecanoylphosphatidylethanolamine + 0.2473 Dianteisopentadecanoylphosphatidylethanolamine + 0.0341 Diisohexadecanoylphosphatidylethanolamine + 0.008709 Triglucosyl-1,2 dipalmitoylglycerol + 0.002095 Triglucosyl-1,2 dimyristoylglycerol + 0.003029 Triglucosyl-1,2 distearoylglycerol + 0.006468 Triglucosyl-1,2 diisoheptadecanoylglycerol + 0.0152 Triglucosyl-1,2 dianteisoheptadecanoylglycerol + 0.001002 Triglucosyl-1,2 diisotetradecanoylglycerol + 0.0171 Triglucosyl-1,2 diisopentadecanoylglycerol + 0.02897 Triglucosyl-1,2 dianteisopentadecanoylglycerol + 0.004053 Triglucosyl-1,2 diisohexadecanoylglycerol + 0.01694 Diisoheptadecanoylphosphatidylglycerol + 0.03982 Dianteisoheptadecanoylphosphatidylglycerol + 0.07776 Dianteisopentadecanoylphosphatidylglycerol + 0.02515 Diglucosyl-1,2 dianteisoheptadecanoylglycerol + 0.001682 Diglucosyl-1,2 diisotetradecanoylglycerol + 0.02855 Diglucosyl-1,2 diisopentadecanoylglycerol + 0.04838 Diglucosyl-1,2 dianteisopentadecanoylglycerol + 0.006735 Diglucosyl-1,2 diisohexadecanoylglycerol + 0.008216 Monoglucosyl-1,2 diisoheptadecanoylglycerol + 0.01931 Monoglucosyl-1,2 dianteisoheptadecanoylglycerol + 0.00132 Monoglucosyl-1,2 diisotetradecanoylglycerol + 0.02224 Monoglucosyl-1,2 diisopentadecanoylglycerol + 0.03768 Monoglucosyl-1,2 dianteisopentadecanoylglycerol + 0.005208 Monoglucosyl-1,2 diisohexadecanoylglycerol + 0.0021 Isoheptadecanoyllysylphophatidylglycerol + 0.004935 Anteisoheptadecanoyllysylphophatidylglycerol + 0.0003316 Isotetradecanoyllysylphophatidylglycerol + 0.005621 Isopentadecanoyllysylphophatidylglycerol + 0.009523 Anteisopentadecanoyllysylphophatidylglycerol + 0.001324 Isohexadecanoyllysylphophatidylglycerol + 0.0004375 Isoheptadecanoylcardiolipin (B. subtilis) + 0.002019 Anteisopentadecanoylcardiolipin (B. subtilis) + 0.0107 Diglucosyl-1,2 diisoheptadecanoylglycerol + 0.003517 Diglucosyl-1,2 dimyristoylglycerol + 0.01447 Diglucosyl-1,2 dipalmitoylglycerol + 0.1262 Dianteisoheptadecanoylphosphatidylethanolamine + 0.004989 Diglucosyl-1,2 distearoylglycerol + 0.01074 Diisohexadecanoylphosphatidylglycerol + 0.04589 Diisopentadecanoylphosphatidylglycerol + 0.002726 Diisotetradecanoylphosphatidylglycerol + 0.0002781 Isohexadecanoylcardiolipin (B. subtilis) + 0.001192 Isopentadecanoylcardiolipin (B. subtilis) + 0.00276 Monoglucosyl-1,2 dimyristoylglycerol + 0.01119 Monoglucosyl-1,2 dipalmitoylglycerol + 0.003807 Monoglucosyl-1,2 distearoylglycerol + 0.0001484 Myristoylcardiolipin (B. subtilis) + 0.0006934 Myristoyllysylphophatidylglycerol + 0.0005977 Palmitoylcardiolipin (B. subtilis) + 0.002845 Palmitoyllysylphophatidylglycerol + 0.01816 phosphatidylethanolamine ditetradecanoyl + 0.07327 phosphatidylethanolamine dihexadecanoyl + 0.02483 phosphatidylethanolamine dioctadecanoyl + 0.02308 Phosphatidylglycerol dihexadecanoyl + 0.007846 Phosphatidylglycerol dioctadecanoyl + 0.005699 Phosphatidylglycerol ditetradecanoyl + 0.0002022 Stearoylcardiolipin (B. subtilis) + 0.0009777 Stearoyllysylphophatidylglycerol <=> Lipid composition of B. subtilis in the cytosol. Lipid composition reaction (B. subtilis), no gene assigned.